Organism: Bos taurus
Category: Metabolic

## Summary
A triglyceride (TG, triacylglycerol, TAG, or triacylglyceride) is an ester derived from glycerol and three fatty acids. Triglycerides are the main constituents of body fat in humans and other animals, as well as vegetable fat. They are also present in the blood to enable the bidirectional transference of adipose fat and blood glucose from the liver, and are a major component of human skin oils (Wikipedia). De novo biosynthesis of triglycerides is also known as the phosphatidic acid pathway, and it is mainly associated with the liver and adipose tissue. All membrane-localized enzymes are coloured dark green in the image. First, dihydroxyacetone phosphate (or glycerone phosphate) from glycolysis is used by the cytosolic enzyme glycerol-3-phosphate dehydrogenase [NAD(+)] to synthesize sn-glycerol 3-phosphate. Second, the mitochondrial outer membrane enzyme glycerol-3-phosphate acyltransferase esterifies an acyl-group to the sn-1 position of sn-glycerol 3-phosphate to form 1-acyl-sn-glycerol 3-phosphate (lysophosphatidic acid or LPA). The next three steps are localized to the endoplasmic reticulum membrane. The enzyme 1-acyl-sn-glycerol-3-phosphate acyltransferase converts LPA into phosphatidic acid (1,2-diacyl-sn-glycerol 3-phosphate) by esterifying an acyl-group to the sn-2 position of the glycerol backbone. Next, magnesium-dependent phosphatidate phosphatase catalyzes the conversion of phosphatidic acid into diacylglycerol. Last, the enzyme diacylglycerol O-acyltransferase synthesizes triacylglycerol from diacylglycerol and a fatty acyl-CoA.

## Proteins
Glycerol-3-phosphate dehydrogenase [NAD(+)], cytoplasmic (GPD1, Q5EA88); Dihydroxyacetone phosphate acyltransferase (GNPAT, A4IF87); Lipin 1 (LPIN1, E1BPE8); Diacylglycerol O-acyltransferase 1 (DGAT1, Q8MK44); 1-acyl-sn-glycerol-3-phosphate acyltransferase alpha (AGPAT1, Q95JH2)

## Metabolites
Coenzyme A; DG(16:1(9Z)/18:3(6Z,9Z,12Z)/0:0); Dihydroxyacetone phosphate; Docosahexaenoyl-CoA; Glycerol 3-phosphate; Hydrogen Ion; LPA(16:1(9Z)/0:0); NAD; NADH; PA(16:1(9Z)/18:3(6Z,9Z,12Z)); Palmitoleyl-CoA; Phosphate; TG(16:1(9Z)/18:3(6Z,9Z,12Z)/22:6(4Z,7Z,10Z,13Z,16Z,19Z)); Water; gamma-Linolenoyl-CoA

## Steps
1. NADH + Dihydroxyacetone phosphate + Hydrogen Ion => NAD + Glycerol 3-phosphate; catalysed by Glycerol-3-phosphate dehydrogenase [NAD(+)], cytoplasmic (GPD1)
2. Palmitoleyl-CoA + Glycerol 3-phosphate => Coenzyme A + LPA(16:1(9Z)/0:0); catalysed by Dihydroxyacetone phosphate acyltransferase (GNPAT)
3. Transport: LPA(16:1(9Z)/0:0) [Mitochondrial Outer Membrane] => LPA(16:1(9Z)/0:0) [Endoplasmic Reticulum Membrane]
4. LPA(16:1(9Z)/0:0) + gamma-Linolenoyl-CoA => Coenzyme A + PA(16:1(9Z)/18:3(6Z,9Z,12Z)); catalysed by 1-acyl-sn-glycerol-3-phosphate acyltransferase alpha (AGPAT1)
5. PA(16:1(9Z)/18:3(6Z,9Z,12Z)) + Water => DG(16:1(9Z)/18:3(6Z,9Z,12Z)/0:0) + Phosphate; catalysed by Lipin 1 (LPIN1)
6. Docosahexaenoyl-CoA + DG(16:1(9Z)/18:3(6Z,9Z,12Z)/0:0) => Coenzyme A + TG(16:1(9Z)/18:3(6Z,9Z,12Z)/22:6(4Z,7Z,10Z,13Z,16Z,19Z)); catalysed by Diacylglycerol O-acyltransferase 1 (DGAT1)

## Linked pathways
Glycolysis via Dihydroxyacetone phosphate

Pathway: De Novo Triacylglycerol Biosynthesis TG(16:1(9Z)/18:3(6Z,9Z,12Z)/22:6(4Z,7Z,10Z,13Z,16Z,19Z)) (SMP0074354, PW075370)